iMM904_NADcorrected_1127_MTHFDi (tlawrence3/Tasmanian-Devil): Transport Peroxisomal
Organism: Saccharomyces cerevisiae S288C
18 reactions and 1 gene.

1. acetylcarnitine transport out of peroxisome
   O_Acetylcarnitine [peroxisome] → O_Acetylcarnitine [cytoplasm]

2. AKG transporter peroxisome
   2_Oxoglutarate [cytoplasm] ⇌ 2_Oxoglutarate [peroxisome]

3. aspartate glutamate peroxisomal shuttle
   L_Aspartate [cytoplasm] + L_Glutamate [peroxisome] ⇌ L_Aspartate [peroxisome] + L_Glutamate [cytoplasm]

4. AMPATP transporter peroxisomal
   AMP [peroxisome] + ATP [cytoplasm] + H [peroxisome] → AMP [cytoplasm] + ATP [peroxisome] + H [cytoplasm]
   Genes: ANT1

5. ADPATP transporter peroxisomal
   ADP [peroxisome] + ATP [cytoplasm] + H [peroxisome] → ADP [cytoplasm] + ATP [peroxisome] + H [cytoplasm]
   Genes: ANT1

6. carnitine acetylcarnitine carrier peroxisomal
   O_Acetylcarnitine [peroxisome] + L_Carnitine [cytoplasm] → O_Acetylcarnitine [cytoplasm] + L_Carnitine [peroxisome]

7. carnitine transport into peroxsiome
   L_Carnitine [cytoplasm] → L_Carnitine [peroxisome]

8. cystathione peroxisomal transport
   L_Cystathionine [cytoplasm] ⇌ L_Cystathionine [peroxisome]

9. glyoxylate transport peroxisomal
   Glyoxylate [cytoplasm] ⇌ Glyoxylate [peroxisome]

10. H2O transport peroxisomal
   H2O [cytoplasm] ⇌ H2O [peroxisome]

11. Homocysteine peroxisomal transport via proton symport
   H [cytoplasm] + L_Homocysteine [cytoplasm] ⇌ H [peroxisome] + L_Homocysteine [peroxisome]

12. ammonia peroxisomal transport
   Ammonium [cytoplasm] ⇌ Ammonium [peroxisome]

13. phosphate peroxisomal transport via proton symport
   H [cytoplasm] + Phosphate [cytoplasm] ⇌ H [peroxisome] + Phosphate [peroxisome]

14. pyruvate peroxisomal transport via proton symport
   H [cytoplasm] + Pyruvate [cytoplasm] ⇌ H [peroxisome] + Pyruvate [peroxisome]

15. oxidized thioredoxin peroxisomal transport via diffusion
   Oxidized_thioredoxin [cytoplasm] ⇌ Oxidized_thioredoxin [peroxisome]

16. reduced thioredoxin peroxisomal transport via diffusion
   Reduced_thioredoxin [cytoplasm] ⇌ Reduced_thioredoxin [peroxisome]

17. citratemalate antiport into peroxisome
   Citrate [peroxisome] + L_Malate [cytoplasm] ⇌ Citrate [cytoplasm] + L_Malate [peroxisome]

18. malateoxaloacetate shuttle
   L_Malate [peroxisome] + Oxaloacetate [cytoplasm] ⇌ L_Malate [cytoplasm] + Oxaloacetate [peroxisome]